Propanoate metabolism in Escherichia coli PA32
Subsystem of AGORA2 Escherichia coli PA32, a genome-scale metabolic model of Escherichia coli PA32, version 2.01. It holds 11 reactions and 12 genes.

reaction | equation | compartment | EC | gene rule | PMID
Acetoacetyl Coenzyme A:Acetate Coa-Transferase | Acetoacetate + ATP + CoA → Acetoacetyl-CoA + AMP + Diphosphate | cytosol | 6.2.1.16 | ECPA32_RS13365 and unknown gene | -
Methylmalonyl-CoA mutase | Succinyl-CoA ⇌ (R)-methylmalonyl-CoA(5-) | cytosol | 5.4.99.2 | ECPA32_RS07430 | -
2-Oxobutanoate formate lyase | 2-Oxobutanoate + CoA → Formate + Propanoyl-CoA | cytosol | 2.3.1.54 | (ECPA32_RS06445 or ECPA32_RS02160) or ECPA32_RS06445 | -
2-Methylcitrate Synthase | H2O + Oxaloacetate + Propanoyl-CoA → 2-methylcitrate(3-) + CoA + H+ | cytosol | 2.3.3.5 | ECPA32_RS22710 | -
2-methylcitrate dehydratase | 2-methylcitrate(3-) → (Z)-but-2-ene-1,2,3-tricarboxylate + H2O | cytosol | 4.2.1.79 | ECPA32_RS22705 | -
2-methylisocitrate dehydratase | (Z)-but-2-ene-1,2,3-tricarboxylate + H2O → (2S,3R)-3-hydroxybutane-1,2,3-tricarboxylate | cytosol | 4.2.1.99 | - | -
methylisocitrate lyase | (2S,3R)-3-hydroxybutane-1,2,3-tricarboxylate ⇌ Pyruvate + Succinate | cytosol | 4.1.3.30 | ECPA32_RS22715 | -
Phosphate acetyltransferase | phosphate + Propanoyl-CoA → CoA + Propanoyl phosphate | cytosol | 2.3.1.8 | ECPA32_RS10545 | -
Propionate kinase | ADP + Propanoyl phosphate ⇌ ATP + Propionate | cytosol | 2.7.2.1 | (ECPA32_RS06440 or ECPA32_RS10550) or ECPA32_RS06440 | -
Acetate Coenzyme A Ligase (ADP-Forming) | ATP + CoA + Propionate → ADP + phosphate + Propanoyl-CoA | cytosol | 6.2.1.13 | ECPA32_RS01575 and ECPA32_RS22700 | -
Acetyl Coenzyme A Synthase (Propionate) | ATP + CoA + Propionate → AMP + Propanoyl-CoA + Diphosphate | cytosol | 6.2.1.17 | ECPA32_RS22700 | -